phospholipases in an organism or community that the file does not name
Subsystem of bin_006 (David-Lee86/min-com-choc), a genome-scale metabolic model of an organism or community that the file does not name. It holds 5 reactions and 2 genes.

- a phosphatidylcholine + H2O => a 1,2-diacyl-sn-glycerol + phosphocholine + H+ in the cytosol. Phosphatidylcholine cholinephosphohydrolase, no gene assigned.
- a phosphatidylcholine + H2O => a phosphatidate + choline + H+ in the cytosol. Phospholipase D, no gene assigned.
- a 1-phosphatidyl-1D-myo-inositol 4,5-bisphosphate + H2O => a 1,2-diacyl-sn-glycerol + D-myo-inositol (1,4,5)-trisphosphate + H+ in the cytosol. 1-phosphatidyl-1D-myo-inositol-4,5-bisphosphate inositoltrisphosphohydrolase, no gene assigned.
- a phosphatidylcholine + H2O => a 2-lysophosphatidylcholine + a fatty acid + H+ in the cytosol. Lecithinase A, encoded by (bin_006_contig62_45529_45789_-) or (bin_006_contig62_44913_45335_-).
- a phosphatidylcholine + H2O => a 1-lysophosphatidylcholine + a fatty acid + H+ in the cytosol. phosphatidylcholine 1-acylhydrolase, encoded by (bin_006_contig62_45529_45789_-) or (bin_006_contig62_44913_45335_-).